Organism: Bos taurus
Category: Metabolite Pathway / Metabolic
Propagated by homology from SMP0017939

## Description
A triglyceride (TG, triacylglycerol, TAG, or triacylglyceride) is an ester derived from glycerol and three fatty acids. Triglycerides are the main constituents of body fat in humans and other animals, as well as vegetable fat. They are also present in the blood to enable the bidirectional transference of adipose fat and blood glucose from the liver, and are a major component of human skin oils. (Wikipedia) De novo biosynthesis of triglycerides is also known as the phosphatidic acid pathway, and it is mainly associated with the liver and adipose tissue. All membrane-localized enzymes are coloured dark green in the image. First, dihydroxyacetone phosphate (or glycerone phosphate) from glycolysis is used by the cytosolic enzyme glycerol-3-phosphate dehydrogenase [NAD(+)] to synthesize sn-glycerol 3-phosphate. Second, the mitochondrial outer membrane enzyme glycerol-3-phosphate acyltransferase esterifies an acyl-group to the sn-1 position of sn-glycerol 3-phosphate to form 1-acyl-sn-glycerol 3-phosphate (lysophosphatidic acid or LPA). The next three steps are localized to the endoplasmic reticulum membrane. The enzyme 1-acyl-sn-glycerol-3-phosphate acyltransferase converts LPA into phosphatidic acid (1,2-diacyl-sn-glycerol 3-phosphate) by esterifying an acyl-group to the sn-2 position of the glycerol backbone. Next, magnesium-dependent phosphatidate phosphatase catalyzes the conversion of phosphatidic acid into diacylglycerol. Last, the enzyme diacylglycerol O-acyltransferase synthesizes triacylglycerol from diacylglycerol and a fatty acyl-CoA.

## Proteins
Glycerol-3-phosphate dehydrogenase [NAD(+)], cytoplasmic (GPD1, Q5EA88)

## Metabolites
Coenzyme A; DG(16:0/24:1(15Z)/0:0); Dihydroxyacetone phosphate; Glycerol 3-phosphate; Hydrogen Ion; LysoPA(16:0/0:0); NAD; NADH; Nervonoyl-CoA; PA(16:0/24:1(15Z)); Phosphate; TG(16:0/24:1(15Z)/18:3(6Z,9Z,12Z)); Water; γ-Linolenoyl-CoA

## Reactions among these elements
1. Dihydroxyacetone phosphate + NADH => Glycerol 3-phosphate + NAD; catalysed by Glycerol-3-phosphate dehydrogenase [NAD(+)], cytoplasmic (GPD1)
2. LysoPA(16:0/0:0) + Nervonoyl-CoA => Coenzyme A + PA(16:0/24:1(15Z)); catalysed by 1-Acyl-sn-glycerol-3-phosphate acyltransferase (AGPAT1)
3. PA(16:0/24:1(15Z)) + Water => DG(16:0/24:1(15Z)/0:0) + Phosphate; catalysed by Phosphatidate phosphatase
4. DG(16:0/24:1(15Z)/0:0) + γ-Linolenoyl-CoA => TG(16:0/24:1(15Z)/18:3(6Z,9Z,12Z)) + Coenzyme A; catalysed by Diacylglycerol O-acyltransferase

## References
PMID 16305752, PMID 16276094, PMID 11860120, PMID 19393038, PMID 11827942, PMID 12077321

Pathway: De Novo Triacylglycerol Biosynthesis TG(16:0/24:1(15Z)/18:3(6Z,9Z,12Z)) (SMP0151978)